A KEGG organism pathway
Organism: Thauera sp. JM12B12 (Prokaryotes > Bacteria > Betaproteobacteria > Thauera)
Derived from the reference map by orthology, which does not show that the pathway is active here.
Only part of this genome's gene assignments is listed here.

[Reaction sequence 1]
Step 1: Nitrate <=> Nitrite. Nitrite + Acceptor + H2O <=> Nitrate + Reduced acceptor (R00798, EC 1.7.99.-). Catalysed by nitrate reductase (cytochrome): napA (AAG895_18570).
Step 2: Nitrite => Ammonia. Ammonia + 3 NAD+ + 2 H2O <=> Nitrite + 3 NADH + 3 H+ (R00787, EC 1.7.1.4). Catalysed by nitrite reductase [NAD(P)H] large subunit: nirB (AAG895_15165). Alternatively: Ammonia + 3 NADP+ + 2 H2O <=> Nitrite + 3 NADPH + 3 H+ (R00789, EC 1.7.1.4). Catalysed by nitrite reductase [NAD(P)H] large subunit: nirB.

[Further reactions]
- Nitrate => Nitrite. 2 Ferrocytochrome + Nitrate <=> 2 Ferricytochrome + Nitrite + H2O (R03071, EC 1.9.6.1). Catalysed by nitrate reductase (cytochrome): napA.
- L-Glutamate <=> Ammonia. L-Glutamate + NADP+ + H2O <=> 2-Oxoglutarate + Ammonia + NADPH + H+ (R00248, EC 1.4.1.4). Catalysed by glutamate dehydrogenase (NADP+): gdhA (AAG895_18470).
- Formamide => Ammonia + Formate. Formamide + H2O <=> Formate + Ammonia (R00524, EC 3.5.1.49). Catalysed by formamidase: fmdA (AAG895_02360).

The pathway described above: Nitrogen metabolism - Thauera sp. JM12B12
KEGG pathway thaj00910
Class: Metabolism > Energy metabolism

[Modules complete in this genome]
- Assimilatory nitrate reduction, nitrate => ammonia (M00531)
